Path2Models BMID000000142810: Xylene degradation
Organism: Thermus thermophilus (strain SG0.5JP17-16)
1 reaction and 1 gene.
The model assigns no subsystems; reactions are grouped by the KEGG pathway of their KEGG reaction, so a group may be only a fragment of its pathway. Arrows are two-way because the pipeline did not curate directions.

- H(+) + NADH(2-) + dioxygen + p-cumate <=> cis-5,6-dihydroxy-4-isopropylcyclohexa-1,3-dienecarboxylate + NAD(+) in the intracellular. R05247 (EC 1.13.11.-, 1.14.12.-), encoded by Ththe16_1858.